Lreu_TMW1_112 (Lactobacillus_reuteri_MM41A_GEM): Membrane Lipid Metabolism
Organism: Limosilactobacillus reuteri
25 reactions and 26 genes.
The model file names no subsystems; reactions are grouped by the subsystem or pathway that their identifiers have in BiGG, VMH, KEGG or MetaCyc, so a group may be only a fragment of its pathway.

reaction | equation | compartment | EC | gene rule | PMID
Acetyl-CoA C-acetyltransferase | 2 Acetyl-CoA ⇌ Acetoacetyl-CoA + Coenzyme A | cytosol | 2.3.1.9 | b2342_missing or HF82_RS09780 or b3845_missing | -
3-hydroxyacyl-CoA dehydrogenase (acetoacetyl-CoA) | Acetoacetyl-CoA + H+ + Nicotinamide adenine dinucleotide - reduced ⇌ (S)-3-Hydroxybutanoyl-CoA + Nicotinamide adenine dinucleotide | cytosol | 1.1.1.35 | HF82_RS00130 or b2341_missing | -
3-hydroxyacyl-CoA dehydratase (3-hydroxybutanoyl-CoA) | (S)-3-Hydroxybutanoyl-CoA ⇌ Crotonoyl-CoA + H2O | cytosol | 4.2.1.150, 4.2.1.17, 4.2.1.55 | b2341_missing or HF82_RS00130 | -
Acetyl-CoA carboxylase | Acetyl-CoA + ATP + Bicarbonate → ADP + H+ + Malonyl CoA + Phosphate | cytosol | 6.4.1.2 | (((HF82_RS05835 and LLMG_RS08940_missing and HF82_RS05830 and HF82_RS05840 and (HF82_RS04935 or LLMG_RS10805_missing)) or (HF82_RS05840 and HF82_RS05835 and b3255_missing and HF82_RS05830)) or ((lp_0592_missing and (lp_0362_missing or lp_0589_missing) and lp_0590_missing and lp_0591_missing and (HF82_RS04935 or lp_0854_missing)) or (HF82_RS05830 and (lp_1676_missing or lp_0362_missing) and HF82_RS05840 and HF82_RS05835 and (HF82_RS04935 or lp_0854_missing)))) or (HF82_RS04935 and LAR_RS05235_missing and HF82_RS05830 and HF82_RS05835 and HF82_RS05840) | -
Malonyl-CoA:[acyl-carrier-protein] S-malonyltransferase | Acyl carrier protein + Malonyl CoA ⇌ Coenzyme A + Malonyl acyl carrier protein | cytosol | 2.3.1.-, 2.3.1.0, 2.3.1.39, 2.3.1.85, 2.3.1.86 | HF82_RS05865 | -
Beta-ketoacyl-ACP synthase | Acetyl-ACP + H+ + Malonyl acyl carrier protein → Acyl carrier protein + Acetoacetyl acyl carrier protein + CO2 | cytosol | 2.3.1.-, 2.3.1.179, 2.3.1.180, 2.3.1.41, 2.3.1.85, 2.3.1.86 | b2323_missing or HF82_RS05855 | -
Acetyl-CoA ACP transacylase | Acyl carrier protein + Acetyl-CoA ⇌ Acetyl-ACP + Coenzyme A | cytosol | 2.3.1.-, 2.3.1.179, 2.3.1.180, 2.3.1.38, 2.3.1.41, 2.3.1.85, 2.3.1.86 | b1094_missing and HF82_RS05875 | -
Beta-ketoacyl-ACP synthase (2) | Acetyl-CoA + H+ + Malonyl acyl carrier protein → Acetoacetyl acyl carrier protein + CO2 + Coenzyme A | cytosol | 2.3.1.180 | lp_0588_missing or HF82_RS05875 | -
3-cis-2-trans-enoyl-CoA isomerase | Tetradecenoyl-CoA (n-C14:1CoA) ⇌ Trans-Tetradec-2-enoyl-CoA | cytosol | 5.3.3.8 | HF82_RS00130 | -
3-hydroxyacyl-CoA dehydratase (3-hydroxytetradecanoyl-CoA) | (S)-3-Hydroxytetradecanoyl-CoA ⇌ H2O + Trans-Tetradec-2-enoyl-CoA | cytosol | 4.2.1.17, 4.2.1.74 | b2341_missing or HF82_RS00130 | -
3-cis-2-trans-enoyl-CoA isomerase | Hexadecenoyl-CoA (n-C16:1CoA) ⇌ Trans-Hexadec-2-enoyl-CoA | cytosol | 5.3.3.8 | HF82_RS00130 | -
3-hydroxyacyl-CoA dehydratase (3-hydroxyhexadecanoyl-CoA) | (S)-3-Hydroxyhexadecanoyl-CoA ⇌ H2O + Trans-Hexadec-2-enoyl-CoA | cytosol | 4.2.1.17, 4.2.1.74 | b2341_missing or HF82_RS00130 | -
3-cis-2-trans-enoyl-CoA isomerase | Octadecenoyl-CoA (n-C18:1CoA) ⇌ Trans-Octadec-2-enoyl-CoA | cytosol | 5.3.3.8 | HF82_RS00130 | -
3-hydroxyacyl-CoA dehydratase (3-hydroxyoctadecanoyl-CoA) | (S)-3-Hydroxyoctadecanoyl-CoA ⇌ H2O + Trans-Octadec-2-enoyl-CoA | cytosol | 4.2.1.134, 4.2.1.17 | b2341_missing or HF82_RS00130 | -
3-hydroxyacyl-CoA dehydrogenase (3-oxohexanoyl-CoA) | 3-Oxohexanoyl-CoA + H+ + Nicotinamide adenine dinucleotide - reduced ⇌ (S)-3-Hydroxyhexanoyl-CoA + Nicotinamide adenine dinucleotide | cytosol | 1.1.1.211, 1.1.1.35 | HF82_RS00130 or b2341_missing | -
3-hydroxyacyl-CoA dehydratase (3-hydroxyhexanoyl-CoA) | (S)-3-Hydroxyhexanoyl-CoA ⇌ H2O + Trans-Hex-2-enoyl-CoA | cytosol | 4.2.1.17, 4.2.1.74 | b2341_missing or HF82_RS00130 | -
3-hydroxyacyl-CoA dehydrogenase (3-oxooctanoyl-CoA) | 3-Oxooctanoyl-CoA + H+ + Nicotinamide adenine dinucleotide - reduced ⇌ (S)-3-Hydroxyoctanoyl-CoA + Nicotinamide adenine dinucleotide | cytosol | 1.1.1.211, 1.1.1.35 | HF82_RS00130 or b2341_missing | -
3-hydroxyacyl-CoA dehydratase (3-hydroxyoctanoyl-CoA) | (S)-3-Hydroxyoctanoyl-CoA ⇌ H2O + Trans-Oct-2-enoyl-CoA | cytosol | 4.2.1.17, 4.2.1.74 | b2341_missing or HF82_RS00130 | -
3-hydroxyacyl-CoA dehydrogenase (3-oxodecanoyl-CoA) | 3-Oxodecanoyl-CoA + H+ + Nicotinamide adenine dinucleotide - reduced ⇌ (S)-3-Hydroxydecanoyl-CoA + Nicotinamide adenine dinucleotide | cytosol | 1.1.1.211, 1.1.1.35 | HF82_RS00130 or b2341_missing | -
3-hydroxyacyl-CoA dehydratase (3-hydroxydecanoyl-CoA) | (S)-3-Hydroxydecanoyl-CoA ⇌ Trans-Dec-2-enoyl-CoA + H2O | cytosol | 4.2.1.17, 4.2.1.74 | b2341_missing or HF82_RS00130 | -
3-hydroxyacyl-CoA dehydrogenase (3-oxododecanoyl-CoA) | 3-Oxododecanoyl-CoA + H+ + Nicotinamide adenine dinucleotide - reduced ⇌ (S)-3-Hydroxydodecanoyl-CoA + Nicotinamide adenine dinucleotide | cytosol | 1.1.1.211, 1.1.1.35 | HF82_RS00130 or b2341_missing | -
3-hydroxyacyl-CoA dehydratase (3-hydroxydodecanoyl-CoA) | (S)-3-Hydroxydodecanoyl-CoA ⇌ Trans-Dodec-2-enoyl-CoA + H2O | cytosol | 4.2.1.17, 4.2.1.74 | b2341_missing or HF82_RS00130 | -
3-hydroxyacyl-CoA dehydrogenase (3-oxotetradecanoyl-CoA) | 3-Oxotetradecanoyl-CoA + H+ + Nicotinamide adenine dinucleotide - reduced ⇌ (S)-3-Hydroxytetradecanoyl-CoA + Nicotinamide adenine dinucleotide | cytosol | 1.1.1.211, 1.1.1.35 | HF82_RS00130 or b2341_missing | -
3-hydroxyacyl-CoA dehydrogenase (3-oxohexadecanoyl-CoA) | 3-Oxohexadecanoyl-CoA + H+ + Nicotinamide adenine dinucleotide - reduced ⇌ (S)-3-Hydroxyhexadecanoyl-CoA + Nicotinamide adenine dinucleotide | cytosol | 1.1.1.211, 1.1.1.35 | b2341_missing or HF82_RS00130 | -
3-hydroxyacyl-CoA dehydrogenase (3-oxooctadecanoyl-CoA), peroxisomal | 3-Oxooctadecanoyl-CoA + H+ + Nicotinamide adenine dinucleotide - reduced ⇌ (S)-3-Hydroxyoctadecanoyl-CoA + Nicotinamide adenine dinucleotide | cytosol | 1.1.1.35 | HF82_RS00130 or b2341_missing | -